29380.14 (emmamglass/ProbioticsAndWomensHealth): genome-scale metabolic model of Staphylococcus caprae
File 29380.14.sbml in the GitHub repository emmamglass/ProbioticsAndWomensHealth.

The model has 1190 reactions, 1255 metabolites and 844 genes. Metabolites by compartment: cytosol 1205, extracellular 50.
The model file names no subsystems; reactions are grouped by the subsystem or pathway that their identifiers have in BiGG, VMH, KEGG or MetaCyc, so a group may be only a fragment of its pathway.

Subsystems (reactions, genes):
- Reactions with no subsystem: 102, 123
- Purine metabolism: 82, 81
- Pyrimidine metabolism: 69, 53
- Exchange and demand reactions: 51, 0
- Transport: 44, 0
- Fatty acid biosynthesis: 43, 19
- Arginine and proline metabolism: 36, 45
- Glycolysis / Gluconeogenesis: 29, 46
- Glycine, serine and threonine metabolism: 27, 32
- Cysteine and methionine metabolism: 27, 29
- Pentose phosphate pathway: 21, 28
- Porphyrin and chlorophyll metabolism: 21, 26
- Ubiquinone and other terpenoid-quinone biosynthesis: 21, 21
- Alanine, aspartate and glutamate metabolism: 20, 23
- Metabolism of xenobiotics by cytochrome P450: 20, 6
- Phenylalanine, tyrosine and tryptophan biosynthesis: 19, 24
- Nicotinate and nicotinamide metabolism: 17, 19
- Valine, leucine and isoleucine biosynthesis: 17, 10
- Amino sugar and nucleotide sugar metabolism: 16, 17
- Glycerophospholipid metabolism: 16, 17
- Folate biosynthesis: 16, 14
- Histidine metabolism: 15, 18
- Valine, leucine and isoleucine degradation: 15, 13
- Pyruvate metabolism: 15, 26
- One carbon pool by folate: 14, 10
- Pantothenate and CoA biosynthesis: 14, 16
- Terpenoid backbone biosynthesis: 13, 10
- Lysine biosynthesis: 13, 17
- Citrate cycle (TCA cycle): 13, 16
- Phenylalanine metabolism: 12, 19
- Tryptophan metabolism: 12, 16
- Galactose metabolism: 12, 13
- Thiamine metabolism: 11, 13
- Starch and sucrose metabolism: 10, 11
- Methane metabolism: 10, 10
- Riboflavin metabolism: 10, 16
- Drug metabolism - other enzymes: 10, 10
- Xylene degradation: 10, 5
- Glyoxylate and dicarboxylate metabolism: 9, 21
- Benzoate degradation: 9, 9
- Glycerolipid metabolism: 9, 20
- Fructose and mannose metabolism: 8, 14
- Glutathione metabolism: 8, 7
- Fatty acid elongation: 8, 3
- Chlorocyclohexane and chlorobenzene degradation: 7, 5
- Fluorobenzoate degradation: 7, 2
- Selenocompound metabolism: 7, 24
- Pentose and glucuronate interconversions: 7, 10
- Peptidoglycan biosynthesis: 7, 9
- Vitamin B6 metabolism: 7, 6
- Sulfur metabolism: 6, 9
- Limonene and pinene degradation: 6, 11
- Glucosinolate biosynthesis: 6, 1
- D-Arginine and D-ornithine metabolism: 5, 4
- Naphthalene degradation: 5, 5
- Propanoate metabolism: 5, 6
- beta-Alanine metabolism: 5, 9
- Butanoate metabolism: 5, 4
- Taurine and hypotaurine metabolism: 5, 4
- Aminobenzoate degradation: 4, 5
- Nitrogen metabolism: 4, 14
- Chloroalkane and chloroalkene degradation: 4, 9
- Drug metabolism - cytochrome P450: 4, 6
- Fatty Acid Degradation: 4, 11
- D-Alanine metabolism: 4, 6
- Lysine degradation: 4, 3
- Cyanoamino acid metabolism: 4, 4
- Biotin metabolism: 4, 4
- Nitrotoluene degradation: 4, 3
- Primary bile acid biosynthesis: 4, 1
- Carotenoid biosynthesis: 3, 2
- Toluene degradation: 3, 2
- Tyrosine metabolism: 3, 6
- D-Glutamine and D-glutamate metabolism: 3, 4
- Ascorbate and aldarate metabolism: 3, 6
- staphyloxanthin biosynthesis: 3, 1
- Styrene degradation: 2, 4
- Caprolactam degradation: 2, 7
- Carbon fixation in photosynthetic organisms: 2, 4
- Sphingolipid metabolism: 2, 2
- Lipoic acid metabolism: 2, 3
- Phenylpropanoid biosynthesis: 2, 2
- Synthesis and degradation of ketone bodies: 2, 3
- Inositol phosphate metabolism: 2, 2
- Streptomycin biosynthesis: 2, 4
- Aminoacyl-tRNA biosynthesis: 2, 3
- molybdenum cofactor biosynthesis: 2, 4
- Ether lipid metabolism: 2, 2
- Lipopolysaccharide biosynthesis: 2, 2
- Arachidonic acid metabolism: 2, 2
- capsaicin biosynthesis: 2, 0
- Steroid biosynthesis: 1, 1
- Retinol metabolism: 1, 4
- beta-alanine biosynthesis II: 1, 3
- C5-Branched dibasic acid metabolism: 1, 2
- Carbon fixation pathways in prokaryotes: 1, 2
- Biosynthesis of ansamycins: 1, 2
- Penicillin and cephalosporin biosynthesis: 1, 1
- enterobacterial common antigen biosynthesis: 1, 1
- superpathway of cytosolic glycolysis (plants), pyruvate dehydrogenase and TCA cycle: 1, 4
- Tetracycline biosynthesis: 1, 1
- pyruvate fermentation to acetate and lactate I: 1, 5
- Butirosin and neomycin biosynthesis: 1, 2
- Biosynthesis of unsaturated fatty acids: 1, 6
- glycerol degradation V: 1, 4
- trehalose degradation I (low osmolarity): 1, 1
- Phosphonate and phosphinate metabolism: 1, 1
- unsaturated, even numbered fatty acid beta-oxidation: 1, 1
- superpathway of seleno-compound metabolism: 1, 2
- base-degraded thiamine salvage: 1, 1
- Polyketide sugar unit biosynthesis: 1, 1
- citrate lyase activation: 1, 1
- ribose phosphorylation: 1, 1
- Dioxin degradation: 1, 1
- Polycyclic aromatic hydrocarbon degradation: 1, 1
- N-Glycan biosynthesis: 1, 1
- poly(ribitol phosphate) wall teichoic acid biosynthesis I (B. subtilis): 1, 0
- iron reduction and absorption: 1, 0
- L-lysine biosynthesis I: 1, 0
- rubber biosynthesis: 1, 0
- nitrate reduction I (denitrification): 1, 0
- superpathway of fatty acid biosynthesis initiation (E. coli): 1, 0
- nitrite-dependent anaerobic methane oxidation: 1, 0
- L-methionine biosynthesis IV (archaea): 1, 0
- hydrogen production I: 1, 0

Biomass reaction Biomass Reaction: 0.4 Protein biosynthesis + 0.15 RNA transcription + 0.05 DNA replication + 0.05 Lipid + 0.2 Cell Wall polymer + 0.2 Cofactor Pool + 20 H2O + 20 ATP => Biomass + 20 ADP + 20 Phosphate